Valine, leucine and isoleucine biosynthesis - Lactococcus lactis subsp. lactis KLDS 4.0325
KEGG pathway lld00290
Organism: Lactococcus lactis subsp. lactis KLDS 4.0325 (Prokaryotes > Bacteria > Bacilli > Lactococcus)
Projected from a reference pathway through KEGG orthologs, so not all of it need apply to this organism.
Class: Metabolism > Amino acid metabolism

Valine/isoleucine biosynthesis, pyruvate => valine / 2-oxobutanoate => isoleucine (module M00019, complete in this genome):
1. Pyruvate => (S)-2-Acetolactate. (S)-2-Acetolactate + CO2 <=> 2 Pyruvate (R00226, EC 2.2.1.6). Catalysed by acetolactate synthase I/II/III large subunit: P620_06790, P620_06960; acetolactate synthase I/III small subunit: P620_06965.
2. (S)-2-Acetolactate <=> 3-Hydroxy-3-methyl-2-oxobutanoic acid (R05071, EC 1.1.1.86). Catalysed by ketol-acid reductoisomerase: P620_06970.
3. 3-Hydroxy-3-methyl-2-oxobutanoic acid <=> (R)-2,3-Dihydroxy-3-methylbutanoate. (R)-2,3-Dihydroxy-3-methylbutanoate + NADP+ <=> 3-Hydroxy-3-methyl-2-oxobutanoic acid + NADPH + H+ (R04440, EC 1.1.1.86). Catalysed by ketol-acid reductoisomerase: P620_06970.
- Alternative to steps 2-3: (S)-2-Acetolactate => (R)-2,3-Dihydroxy-3-methylbutanoate. (R)-2,3-Dihydroxy-3-methylbutanoate + NADP+ <=> (S)-2-Acetolactate + NADPH + H+ (R04439, EC 1.1.1.86). Catalysed by ketol-acid reductoisomerase: P620_06970.
4. (R)-2,3-Dihydroxy-3-methylbutanoate => 3-Methyl-2-oxobutanoic acid. (R)-2,3-Dihydroxy-3-methylbutanoate <=> 3-Methyl-2-oxobutanoic acid + H2O (R04441, EC 4.2.1.9). Catalysed by dihydroxy-acid dehydratase: ilvD (P620_06955).
5. 3-Methyl-2-oxobutanoic acid => L-Valine. L-Valine + 2-Oxoglutarate <=> 3-Methyl-2-oxobutanoic acid + L-Glutamate (R01214, EC 2.6.1.42). Catalysed by branched-chain amino acid aminotransferase: P620_07290.
6. New starting compound: 2-Oxobutanoate => (S)-2-Aceto-2-hydroxybutanoate. Pyruvate + 2-Oxobutanoate <=> (S)-2-Aceto-2-hydroxybutanoate + CO2 (R08648, EC 2.2.1.6). Catalysed by acetolactate synthase I/II/III large subunit: P620_06790, P620_06960; acetolactate synthase I/III small subunit: P620_06965.
7. (S)-2-Aceto-2-hydroxybutanoate <=> (R)-3-Hydroxy-3-methyl-2-oxopentanoate (R05069, EC 1.1.1.86). Catalysed by ketol-acid reductoisomerase: P620_06970.
8. (R)-3-Hydroxy-3-methyl-2-oxopentanoate <=> (R)-2,3-Dihydroxy-3-methylpentanoate. (R)-2,3-Dihydroxy-3-methylpentanoate + NADP+ <=> (R)-3-Hydroxy-3-methyl-2-oxopentanoate + NADPH + H+ (R05068, EC 1.1.1.86). Catalysed by ketol-acid reductoisomerase: P620_06970.
9. (R)-2,3-Dihydroxy-3-methylpentanoate => (S)-3-Methyl-2-oxopentanoic acid. (R)-2,3-Dihydroxy-3-methylpentanoate <=> (S)-3-Methyl-2-oxopentanoic acid + H2O (R05070, EC 4.2.1.9). Catalysed by dihydroxy-acid dehydratase: ilvD.
10. (S)-3-Methyl-2-oxopentanoic acid => L-Isoleucine. L-Isoleucine + 2-Oxoglutarate <=> (S)-3-Methyl-2-oxopentanoic acid + L-Glutamate (R02199, EC 2.6.1.42). Catalysed by branched-chain amino acid aminotransferase: P620_07290.

Isoleucine biosynthesis, pyruvate => 2-oxobutanoate (module M00535, partly present):
1. Pyruvate => (R)-2-Methylmalate. Reaction R07399. No gene is listed for this step.
2. (R)-2-Methylmalate => 2-Methylmaleate. (R)-2-Methylmalate <=> 2-Methylmaleate + H2O (R03896, EC 4.2.1.35). Catalysed by 3-isopropylmalate/(R)-2-methylmalate dehydratase large subunit: leuC (P620_06940); 3-isopropylmalate/(R)-2-methylmalate dehydratase small subunit: leuD (P620_06945).
3. 2-Methylmaleate => D-erythro-3-Methylmalate. 2-Methylmaleate + H2O <=> D-erythro-3-Methylmalate (R03898, EC 4.2.1.35). Catalysed by 3-isopropylmalate/(R)-2-methylmalate dehydratase large subunit: leuC; 3-isopropylmalate/(R)-2-methylmalate dehydratase small subunit: leuD.
4. D-erythro-3-Methylmalate => 2-Oxobutanoate. 2-Oxobutanoate + CO2 + NADH + H+ <=> D-erythro-3-Methylmalate + NAD+ (R00994, EC 1.1.1.85). Catalysed by 3-isopropylmalate dehydrogenase: leuB (P620_06930).

Leucine biosynthesis, 2-oxoisovalerate => 2-oxoisocaproate (module M00432, partly present):
1. 3-Methyl-2-oxobutanoic acid + Acetyl-CoA => alpha-Isopropylmalate. Reaction R01213. No gene is listed for this step.
2. alpha-Isopropylmalate <=> (2R,3S)-3-Isopropylmalate. alpha-Isopropylmalate <=> 2-Isopropylmaleate + H2O (R03968, EC 4.2.1.33). Catalysed by 3-isopropylmalate/(R)-2-methylmalate dehydratase large subunit: leuC; 3-isopropylmalate/(R)-2-methylmalate dehydratase small subunit: leuD. Then: (2R,3S)-3-Isopropylmalate <=> 2-Isopropylmaleate + H2O (R04001, EC 4.2.1.33). Catalysed by 3-isopropylmalate/(R)-2-methylmalate dehydratase large subunit: leuC; 3-isopropylmalate/(R)-2-methylmalate dehydratase small subunit: leuD.
3. (2R,3S)-3-Isopropylmalate => 4-Methyl-2-oxopentanoate. (2R,3S)-3-Isopropylmalate + NAD+ <=> (2S)-2-Isopropyl-3-oxosuccinate + NADH + H+ (R04426, EC 1.1.1.85). Catalysed by 3-isopropylmalate dehydrogenase: leuB. Then: 4-Methyl-2-oxopentanoate + CO2 <=> (2S)-2-Isopropyl-3-oxosuccinate (R01652). Non-enzymatic.

Further reactions:
- L-Threonine => 2-Oxobutanoate. L-Threonine <=> 2-Oxobutanoate + Ammonia (R00996, EC 4.3.1.19). Catalysed by threonine dehydratase: P620_06975.
- 3-Methyl-2-oxobutanoic acid <=> L-Valine. L-Valine + Pyruvate <=> 3-Methyl-2-oxobutanoic acid + L-Alanine (R01215, EC 2.6.1.66). Catalysed by alanine-synthesizing transaminase: P620_01115.
- L-Leucine <=> 4-Methyl-2-oxopentanoate. L-Leucine + 2-Oxoglutarate <=> 4-Methyl-2-oxopentanoate + L-Glutamate (R01090, EC 2.6.1.42). Catalysed by branched-chain amino acid aminotransferase: P620_07290.

Modules complete in this genome:
- Valine/isoleucine biosynthesis, pyruvate => valine / 2-oxobutanoate => isoleucine (M00019)
- Isoleucine biosynthesis, threonine => 2-oxobutanoate => isoleucine (M00570)
